Biotin metabolism in Desulfosudis oleivorans Hxd3
Subsystem of KBase model GCF_000018405.1, a genome-scale metabolic model of Desulfosudis oleivorans Hxd3. It holds 3 reactions and 3 genes.
The model file names no subsystems; reactions are grouped by the subsystem or pathway that their identifiers have in BiGG, VMH, KEGG or MetaCyc, so a group may be only a fragment of its pathway.

reaction | equation | compartment | EC | gene rule | PMID
6-Carboxyhexanoyl-CoA:L-alanine C-carboxyhexanoyltransferase (decarboxylating) | L-Alanine + H+ + Pimeloyl-CoA → CoA + CO2 + 8-Amino-7-oxononanoate | cytosol | 2.3.1.47 | DOLE_RS03500 | -
S-Adenosyl-L-methionine:8-amino-7-oxononanoate aminotransferase | S-Adenosyl-L-methionine + 8-Amino-7-oxononanoate ⇌ 7-8-Diaminononanoate + S-Adenosyl-4-methylthio-2-oxobutanoate | cytosol | 2.6.1.62 | DOLE_RS03495 | -
7,8-Diaminononanoate:carbon-dioxide cyclo-ligase | ATP + CO2 + 7-8-Diaminononanoate → ADP + Phosphate + 3 H+ + Dethiobiotin | cytosol | 6.3.3.3 | DOLE_RS03505 | -